AGORA 1.03 Bradyrhizobium japonicum USDA 6: Pyrimidine catabolism
Organism: Bradyrhizobium japonicum USDA 6
15 reactions and 23 genes.

reaction | equation | compartment | EC | gene rule | PMID
Cytosine Deaminase | cytosine + H2O + H+ => Ammonium + uracil | cytosol | 3.5.4.1 | g.23376.CDS.6065 or g.23376.CDS.6922 or g.23376.CDS.5629 | -
Dihydropyrimidinase (5, 6-Dihydrouracil) | 5,6-dihydrouracil + H2O => N-carbamoyl-beta-alaninate + H+ | cytosol | 3.5.2.2 | g.23376.CDS.1759 or (g.23376.CDS.8019 or g.23376.CDS.1204 or g.23376.CDS.8018 or g.23376.CDS.7447 or g.23376.CDS.8195 or g.23376.CDS.4303 or g.23376.CDS.4907 or g.23376.CDS.5512 or g.23376.CDS.7062 or g.23376.CDS.4261 or g.23376.CDS.4481) | -
B-Ureidopropionase | N-carbamoyl-beta-alaninate + H2O + 2 H+ => beta-alanine + CO2 + Ammonium | cytosol | 3.5.1.6 | g.23376.CDS.6813 | -
Dihydropyrimidinase (Dihydrothymine) | 5,6-dihydrothymine + H2O => 3-Ureidoisobutyrate + H+ | cytosol | 3.5.2.2 | g.23376.CDS.1759 or (g.23376.CDS.7447 or g.23376.CDS.8195 or g.23376.CDS.8019 or g.23376.CDS.1204 or g.23376.CDS.8018 or g.23376.CDS.4481 or g.23376.CDS.4303 or g.23376.CDS.4907 or g.23376.CDS.5512 or g.23376.CDS.4261 or g.23376.CDS.7062) | -
Beta-Ureidopropionase (D-3-Amino-Isobutanoate Forming) | 3-Ureidoisobutyrate + H2O + 2 H+ => D-3-Amino-isobutanoate + CO2 + Ammonium | cytosol | - | g.23376.CDS.6813 | -
DUTP Diphosphatase | dUTP + H2O => dUMP + H+ + Diphosphate | cytosol | 3.6.1.-, 3.6.1.23, 3.6.1.9 | g.23376.CDS.638 or g.23376.CDS.604 | -
5-Nucleotidase (dUMP) | dUMP + H2O => Deoxyuridine + phosphate | cytosol | 3.1.3.5, 3.1.3.89 | g.23376.CDS.7302 or g.23376.CDS.5319 | -
5-Methylcytosine aminohydrolase | 5-Methylcytosine + H2O + H+ => Ammonium + Thymine | cytosol | - | g.23376.CDS.5629 or g.23376.CDS.6065 or g.23376.CDS.6922 | -
5-Nucleotidase (dCMP) | dCMP + H2O => Deoxycytidine + phosphate | cytosol | 3.1.3.5, 3.1.3.89 | g.23376.CDS.7302 | -
Deoxycytidine Deaminase | Deoxycytidine + H2O + H+ => Deoxyuridine + Ammonium | cytosol | 3.5.4.5 | g.23376.CDS.149 | -
5-Nucleotidase (CMP) | CMP + H2O => Cytidine + phosphate | cytosol | 3.1.3.5, 3.1.3.91 | g.23376.CDS.7302 | -
Cytidine Deaminase | Cytidine + H2O + H+ => Ammonium + Uridine | cytosol | 3.5.4.5 | g.23376.CDS.149 | -
5-Nucleotidase (dTMP) | dTMP + H2O => phosphate + Thymidine | cytosol | 3.1.3.35, 3.1.3.5, 3.1.3.89 | g.23376.CDS.7302 | -
P1,P4-Bis(5-nucleosyl)-tetraphosphate nucleotidohydrolase | H2O + P1,P4-Bis(5-uridyl) tetraphosphate; UppppU <=> 2 H+ + UMP + UTP | cytosol | - | g.23376.CDS.4201 or g.23376.CDS.556 | -
5-Nucleotidase (UMP) | H2O + UMP => phosphate + Uridine | cytosol | 3.1.3.5 | g.23376.CDS.7302 | -